Primary bile acid biosynthesis in an organism or community that the file does not name
Subsystem of S38_minglc_871_04-11-2021 (andreas-wagner-uzh/community-assembly-2022), a genome-scale metabolic model of an organism or community that the file does not name. It holds 4 reactions.
The model file names no subsystems; reactions are grouped by the subsystem or pathway that their identifiers have in BiGG, VMH, KEGG or MetaCyc, so a group may be only a fragment of its pathway.

1. 3alpha,7alpha-dihydroxy-5beta-cholanoyl-CoA:taurineN-choloyltransferase
   taur + Chenodeoxycholoyl-CoA -> CoA + Taurochenodeoxycholate  (cytosol)

2. 3alpha,7alpha-dihydroxy-5beta-cholanoyl-CoA:glycineN-choloyltransferase
   Glycine + Chenodeoxycholoyl-CoA -> CoA + Chenodeoxyglycocholate  (cytosol)

3. 3alpha,7alpha-dihydroxy-5beta-cholestanate,NADPH:oxygenoxidoreductase (26-hydroxylating)
   NADPH + O2 + H+ + 3alpha,7alpha-Dihydroxy-5beta-cholestan-26-al -> H2O + NADP + 3alpha,7alpha-Dihydroxy-5beta-cholestanate  (cytosol)

4. Chenodeoxycholate:CoA ligase (AMP-forming)
   PPi + AMP + Chenodeoxycholoyl-CoA <-> ATP + CoA + Chenodeoxycholate  (cytosol)